Glycine, serine and threonine metabolism in Loigolactobacillus bifermentans DSM 20003
Subsystem of Lactobacillus bifermentans DSM 20003 (Tjmoutinho/Lactobacillus), a genome-scale metabolic model of Loigolactobacillus bifermentans DSM 20003. It holds 19 reactions and 31 genes.
The model file names no subsystems; reactions are grouped by the subsystem or pathway that their identifiers have in BiGG, VMH, KEGG or MetaCyc, so a group may be only a fragment of its pathway.

1. ATP:L-aspartate 4-phosphotransferase (rxn00337_c), EC 2.7.2.4
   ATP + L-Aspartate <=> ADP + 4-Phospho-L-aspartate  (cytosol)
   Genes: 1423726_._3_._peg_._480 or 1423726_._3_._peg_._2132

2. L-Aspartate-4-semialdehyde:NADP+ oxidoreductase (phosphorylating) (rxn01643_c), EC 1.2.1.11
   NADPH + H+ + 4-Phospho-L-aspartate => NADP + Phosphate + L-Aspartate4-semialdehyde  (cytosol)
   Genes: 1423726_._3_._peg_._2894 or 1423726_._3_._peg_._2894

3. L-Homoserine:NAD+ oxidoreductase (rxn01301_c), EC 1.1.1.3
   NAD + L-Homoserine <=> NADH + H+ + L-Aspartate4-semialdehyde  (cytosol)
   Genes: 1423726_._3_._peg_._2159 or 1423726_._3_._peg_._2159

4. L-Homoserine:NADP+ oxidoreductase (rxn01302_c), EC 1.1.1.3
   NADP + L-Homoserine <=> NADPH + H+ + L-Aspartate4-semialdehyde  (cytosol)
   Genes: 1423726_._3_._peg_._2159 or 1423726_._3_._peg_._2159

5. ATP:(R)-glycerate 3-phosphotransferase (rxn01102_c), EC 2.7.1.31
   ATP + Glycerate <=> ADP + H+ + 3-Phosphoglycerate  (cytosol)
   Genes: 1423726_._3_._peg_._284 or 1423726_._3_._peg_._2055

6. 3-Phospho-D-glycerate:NAD+ 2-oxidoreductase (rxn01101_c), EC 1.1.1.95
   NAD + 3-Phosphoglycerate <=> NADH + H+ + 3-Phosphonooxypyruvate  (cytosol)
   Genes: 1423726_._3_._peg_._1990 or 1423726_._3_._peg_._2433

7. 3-Phosphoserine:2-oxoglutarate aminotransferase (rxn02914_c), EC 2.6.1.52
   2-Oxoglutarate + phosphoserine <=> L-Glutamate + 3-Phosphonooxypyruvate  (cytosol)
   Genes: 1423726_._3_._peg_._1991

8. D-Glycerate:NADP+ 2-oxidoreductase (rxn01013_c), EC 1.1.1.79, 1.1.1.81
   NADP + Glycerate <=> NADPH + H+ + Hydroxypyruvate  (cytosol)
   Genes: 1423726_._3_._peg_._234 or 1423726_._3_._peg_._234

9. D-Glycerate:NAD+ 2-oxidoreductase (rxn01011_c), EC 1.1.1.26, 1.1.1.29, 1.1.1.81
   NAD + Glycerate <=> NADH + H+ + Hydroxypyruvate  (cytosol)
   Genes: 1423726_._3_._peg_._234 or 1423726_._3_._peg_._234 or 1423726_._3_._peg_._234

10. ATP:L-homoserine O-phosphotransferase (rxn01300_c), EC 2.7.1.39
   ATP + L-Homoserine <=> ADP + H+ + O-Phospho-L-homoserine  (cytosol)
   Genes: 1423726_._3_._peg_._1988 or 1423726_._3_._peg_._2158

11. O-phospho-L-homoserine phosphate-lyase (adding water;L-threonine-forming) (rxn01069_c), EC 4.2.3.1, 4.2.99.2
   H2O + O-Phospho-L-homoserine => Phosphate + L-Threonine  (cytosol)
   Genes: 1423726_._3_._peg_._927

12. L-threonine ammonia-lyase (2-oxobutanoate-forming) (rxn00737_c), EC 4.3.1.19
   L-Threonine => NH3 + 2-Oxobutyrate  (cytosol)
   Genes: 1423726_._3_._peg_._2381

13. L-Arginine:glycine amidinotransferase (rxn00404_c), EC 2.1.4.1
   Glycine + L-Arginine <=> Ornithine + Glycocyamine  (cytosol)
   Genes: 1423726_._3_._peg_._1209 or 1423726_._3_._peg_._237

14. rxn12191 (rxn12191_c), EC 1.1.1.-, 1.1.1.1
   NADP + Choline <=> NADPH + H+ + Betaine aldehyde  (cytosol)
   Genes: 1423726_._3_._peg_._1083 or 1423726_._3_._peg_._1132 or 1423726_._3_._peg_._1268 or 1423726_._3_._peg_._1977 or 1423726_._3_._peg_._2271 or 1423726_._3_._peg_._2561 or 1423726_._3_._peg_._3009 or 1423726_._3_._peg_._3155

15. choline dehydrogenase (rxn10770_c), EC 1.1.1.1
   NAD + Choline <=> NADH + H+ + Betaine aldehyde  (cytosol)
   Genes: 1423726_._3_._peg_._1083 or 1423726_._3_._peg_._1132 or 1423726_._3_._peg_._1268 or 1423726_._3_._peg_._1977 or 1423726_._3_._peg_._2271 or 1423726_._3_._peg_._2561 or 1423726_._3_._peg_._3009 or 1423726_._3_._peg_._3155

16. L-serine ammonia-lyase (rxn00165_c), EC 4.2.1.13, 4.3.1.17, 4.3.1.19
   L-Serine => NH3 + Pyruvate  (cytosol)
   Genes: 1423726_._3_._peg_._2402 and 1423726_._3_._peg_._2403

17. 5,10-Methylenetetrahydrofolate:glycine hydroxymethyltransferase (rxn00692_c), EC 2.1.2.1
   H2O + Glycine + 5-10-Methylenetetrahydrofolate <=> L-Serine + Tetrahydrofolate  (cytosol)
   Genes: 1423726_._3_._peg_._2863

18. L-serine hydro-lyase [adding 1-C-(indol-3-yl)glycerol 3-phosphate; L-tryptophan and glyceraldehyde-3-phosphate-forming] (rxn01964_c), EC 4.2.1.20
   L-Serine + Indoleglycerol phosphate => H2O + L-Tryptophan + Glyceraldehyde3-phosphate  (cytosol)
   Genes: (1423726_._3_._peg_._437 and 1423726_._3_._peg_._438) or 1423726_._3_._peg_._429

19. S-aminomethyldihydrolipoylprotein:(6S)-tetrahydrofolate aminomethyltransferase (ammonia-forming) (rxn06600_c), EC 2.1.2.10
   Tetrahydrofolate + S-Aminomethyldihydrolipoylprotein => NH3 + 5-10-Methylenetetrahydrofolate + Dihydrolipolprotein  (cytosol)
   Genes: 1423726_._3_._peg_._723

Genes: 1423726_._3_._peg_._2402, 1423726_._3_._peg_._2403, 1423726_._3_._peg_._480, 1423726_._3_._peg_._2132, 1423726_._3_._peg_._284, 1423726_._3_._peg_._2055, 1423726_._3_._peg_._2863, 1423726_._3_._peg_._2159, 1423726_._3_._peg_._2894, 1423726_._3_._peg_._2381, 1423726_._3_._peg_._234, 1423726_._3_._peg_._1988, 1423726_._3_._peg_._2158, 1423726_._3_._peg_._1209, 1423726_._3_._peg_._237, 1423726_._3_._peg_._1083, 1423726_._3_._peg_._1132, 1423726_._3_._peg_._1268, 1423726_._3_._peg_._1977, 1423726_._3_._peg_._2271, 1423726_._3_._peg_._2561, 1423726_._3_._peg_._3009, 1423726_._3_._peg_._3155, 1423726_._3_._peg_._927, 1423726_._3_._peg_._1990, 1423726_._3_._peg_._2433, 1423726_._3_._peg_._723, 1423726_._3_._peg_._437, 1423726_._3_._peg_._438, 1423726_._3_._peg_._429, 1423726_._3_._peg_._1991